Pathway: DNA replication - Polaribacter sp. BM10
KEGG pathway pola03030
Organism: Polaribacter sp. BM10 (Prokaryotes > Bacteria > Bacteroidota > Polaribacter)
The steps and any description are KEGG's general ones. This genome's genes are matched to them by orthology.
Class: Genetic Information Processing > Replication and repair

A complex network of interacting proteins and enzymes is required for DNA replication. Generally, DNA replication follows a multistep enzymatic pathway. At the DNA replication fork, a DNA helicase (DnaB or MCM complex) precedes the DNA synthetic machinery and unwinds the duplex parental DNA in cooperation with the SSB or RPA. On the leading strand, replication occurs continuously in a 5 to 3 direction, whereas on the lagging strand, DNA replication occurs discontinuously by synthesis and joining of short Okazaki fragments. In prokaryotes, the leading strand replication apparatus consists of a DNA polymerase (pol III core), a sliding clamp (beta), and a clamp loader (gamma delta complex). The DNA primase (DnaG) is needed to form RNA primers. Normally, during replication of the lagging-strand DNA template, an RNA primer is removed either by an RNase H or by the 5 to 3 exonuclease activity of DNA pol I, and the DNA ligase joins the Okazaki fragments. In eukaryotes, three DNA polymerases (alpha, delta, and epsilon) have been identified. DNA primase forms a permanent complex with DNA polymerase alpha. PCNA and RFC function as a clamp and a clamp loader. FEN 1 and RNase H1 remove the RNA from the Okazaki fragments and DNA ligase I joins the DNA.

Genes
* BXQ17_02055: DNA polymerase III subunit epsilon [K02342; EC 2.7.7.7]
* BXQ17_00690: DNA polymerase III subunit epsilon [K02342; EC 2.7.7.7]
* BXQ17_12855: DNA polymerase III subunit epsilon [K02342; EC 2.7.7.7]
* BXQ17_13375: DNA polymerase III subunit alpha [K02337; EC 2.7.7.7]
* BXQ17_04960: DNA polymerase III subunit gamma/tau [K02343; EC 2.7.7.7]
* BXQ17_09445: DNA polymerase III subunit delta' [K02341; EC 2.7.7.7]
* BXQ17_01990: DNA polymerase III subunit delta [K02340; EC 2.7.7.7]
* BXQ17_01205: DNA polymerase III subunit beta [K02338; EC 2.7.7.7]
* BXQ17_02335: replicative DNA helicase [K02314; EC 5.6.2.3]
* BXQ17_12590: DNA primase [K02316; EC 2.7.7.101]
* BXQ17_10300: single-stranded DNA-binding protein [K03111]
* BXQ17_11970: single-stranded DNA-binding protein [K03111]
* BXQ17_10360: ribonuclease H [K03469; EC 3.1.26.4]
* BXQ17_12725: ribonuclease HII [K03470; EC 3.1.26.4]
* BXQ17_08760: DNA polymerase I [K02335; EC 2.7.7.7]
* BXQ17_05630: DNA ligase (NAD(+)) LigA [K01972; EC 6.5.1.2]
